Organism: Homo sapiens
Category: Metabolic

Description:
A triglyceride (TG, triacylglycerol, TAG, or triacylglyceride) is an ester derived from glycerol and three fatty acids. Triglycerides are the main constituents of body fat in humans and other animals, as well as vegetable fat. They are also present in the blood to enable the bidirectional transference of adipose fat and blood glucose from the liver, and are a major component of human skin oils. (Wikipedia) De novo biosynthesis of triglycerides is also known as the phosphatidic acid pathway, and it is mainly associated with the liver and adipose tissue. All membrane-localized enzymes are coloured dark green in the image. First, dihydroxyacetone phosphate (or glycerone phosphate) from glycolysis is used by the cytosolic enzyme glycerol-3-phosphate dehydrogenase [NAD(+)] to synthesize sn-glycerol 3-phosphate. Second, the mitochondrial outer membrane enzyme glycerol-3-phosphate acyltransferase esterifies an acyl-group to the sn-1 position of sn-glycerol 3-phosphate to form 1-acyl-sn-glycerol 3-phosphate (lysophosphatidic acid or LPA). The next three steps are localized to the endoplasmic reticulum membrane. The enzyme 1-acyl-sn-glycerol-3-phosphate acyltransferase converts LPA into phosphatidic acid (1,2-diacyl-sn-glycerol 3-phosphate) by esterifying an acyl-group to the sn-2 position of the glycerol backbone. Next, magnesium-dependent phosphatidate phosphatase catalyzes the conversion of phosphatidic acid into diacylglycerol. Last, the enzyme diacylglycerol O-acyltransferase synthesizes triacylglycerol from diacylglycerol and a fatty acyl-CoA.

Proteins:
Glycerol-3-phosphate acyltransferase 1, mitochondrial (GPAM, Q9HCL2); Glycerol-3-phosphate dehydrogenase [NAD(+)], cytoplasmic (GPD1, P21695); 1-acyl-sn-glycerol-3-phosphate acyltransferase alpha (AGPAT1, Q99943); Diacylglycerol O-acyltransferase 1 (DGAT1, O75907); Phosphatidate phosphatase LPIN1 (LPIN1, Q14693)

Metabolites:
Anteisoheneicosanoyl-CoA; Coenzyme A; DG(i-22:0/a-21:0/0:0); Dihydroxyacetone phosphate; Glycerol 3-phosphate; Hydrogen Ion; Isodocosanoyl-CoA; LPA(i-22:0/0:0); NAD; NADH; PA(i-22:0/a-21:0); Pentadecanoyl-CoA; Phosphate; TG(i-22:0/a-21:0/15:0); Water

Reactions and transport:
1. NADH + Dihydroxyacetone phosphate + Hydrogen Ion => NAD + Glycerol 3-phosphate; enzyme: Glycerol-3-phosphate dehydrogenase [NAD(+)], cytoplasmic (GPD1)
2. Isodocosanoyl-CoA + Glycerol 3-phosphate => Coenzyme A + LPA(i-22:0/0:0); enzyme: Glycerol-3-phosphate acyltransferase 1, mitochondrial (GPAM)
3. Anteisoheneicosanoyl-CoA + LPA(i-22:0/0:0) => Coenzyme A + PA(i-22:0/a-21:0); enzyme: 1-acyl-sn-glycerol-3-phosphate acyltransferase alpha (AGPAT1)
4. Water + PA(i-22:0/a-21:0) => DG(i-22:0/a-21:0/0:0) + Phosphate; enzyme: Phosphatidate phosphatase LPIN1 (LPIN1)
5. DG(i-22:0/a-21:0/0:0) + Pentadecanoyl-CoA => Coenzyme A + TG(i-22:0/a-21:0/15:0); enzyme: Diacylglycerol O-acyltransferase 1 (DGAT1)

Linked pathways:
Glycolysis via Dihydroxyacetone phosphate

References:
PMID 18238778, PMID 21873652, PMID 16214399, PMID 8944226, PMID 24549054, PMID 7772607, PMID 14702039, PMID 17974005

Pathway: De Novo Triacylglycerol Biosynthesis TG(i-22:0/a-21:0/15:0) (SMP0042047, PW042951)